Pyruvate metabolism in Megamonas funiformis YIT 11815
Subsystem of AGORA 1.03 Megamonas funiformis YIT 11815, a genome-scale metabolic model of Megamonas funiformis YIT 11815. It holds 17 reactions and 21 genes.

1. alcohol dehydrogenase (glycerol), EC 1.1.1.21, 1.1.1.72
   D-Glyceraldehyde + H+ + NADH ⇌ Glycerol + NAD+  (cytosol)
   Genes: g.27486.CDS.1540 or g.27486.CDS.2099

2. alcohol dehydrogenase (butanol), EC 1.1.1, 1.1.1.-
   butanol + NAD+ ⇌ Butanal + H+ + NADH  (cytosol)
   Genes: unknown gene and g.27486.CDS.2187

3. Dihydroxyacetone phosphotransferase, EC 2.7.1.121
   glycerone + Phosphoenolpyruvate → Dihydroxyacetone phosphate + pyruvate  (cytosol)
   Genes: g.27486.CDS.2374 or g.27486.CDS.2374 or g.27486.CDS.1820

4. Methylglyoxal Synthase, EC 4.2.3.3
   Dihydroxyacetone phosphate → methylglyoxal + phosphate  (cytosol)
   Genes: g.27486.CDS.2158

5. Lactoylglutathione Lyase, EC 4.4.1.5
   Reduced glutathione + methylglyoxal → (R)-S-lactoylglutathionate(1-)  (cytosol)
   Genes: g.27486.CDS.1637

6. Hydroxyacylglutathione Hydrolase, EC 3.1.2.6
   H2O + (R)-S-lactoylglutathionate(1-) → Reduced glutathione + H+ + (R)-lactate  (cytosol)
   Genes: g.27486.CDS.2002

7. L-Lactate dehydrogenase, reversible
   2 Ferricytochrome c + (S)-lactate ⇌ 2 Ferrocytochrome C + 2 H+ + pyruvate  (cytosol)
   Genes: g.27486.CDS.1321 or g.27486.CDS.2396 or g.27486.CDS.2340

8. pyruvate formate lyase, EC 2.3.1.54
   CoA + pyruvate → Acetyl-CoA + Formate  (cytosol)
   Genes: (g.27486.CDS.1831 or g.27486.CDS.1424) or (g.27486.CDS.1077 or g.27486.CDS.1475)

9. Acetyl-CoA:carbon-dioxide ligase (ADP-forming)
   Acetyl-CoA + Carboxybiotin-carboxyl-carrier protein → Holocarboxylase (biotin covalent bound to Lys residue of apoC) + Malonyl-CoA  (cytosol)
   Genes: g.27486.CDS.2164 and g.27486.CDS.2164

10. Pyruvate-flavodoxin oxidoreductase (EC 1.2.7.-)
   Acetyl-CoA + CO2 + Reduced ferredoxin ⇌ CoA + Oxidized ferredoxin + H+ + pyruvate  (cytosol)
   Genes: g.27486.CDS.500

11. phosphotransacetylase, EC 2.3.1.8
   Acetyl-CoA + phosphate ⇌ Acetyl phosphate + CoA  (cytosol)

12. acetate kinase, EC 2.7.2.1, 2.7.2.15
   acetate + ATP ⇌ Acetyl phosphate + ADP  (cytosol)

13. acylphosphatase (2), EC 3.6.1.7
   Acetyl phosphate + H2O → acetate + H+ + phosphate  (cytosol)
   Genes: g.27486.CDS.247

14. S lactate acetaldehyde lyase formate forming, irreversible
   (S)-lactate → acetaldehyde + Formate  (cytosol)
   Genes: g.27486.CDS.1891 or g.27486.CDS.1323

15. Lactaldehyde reductase (glycolaldehyde)
   glycolaldehyde + H+ + NADH ⇌ 1,2-Ethanediol + NAD+  (cytosol)
   Genes: g.27486.CDS.1819

16. L-Lactate dehydrogenase (ubiquinone), EC 1.1.2.3
   (S)-lactate + Ubiquinone-8 → pyruvate + Ubiquinol-8  (cytosol)
   Genes: g.27486.CDS.1321 or g.27486.CDS.2396 or g.27486.CDS.2340

17. L-Lactate dehydrogenase (menaquinone), EC 1.1.2.3
   (S)-lactate + Menaquinone 8 → Menaquinol 8 + pyruvate  (cytosol)
   Genes: g.27486.CDS.2396 or g.27486.CDS.2340 or g.27486.CDS.1321

Genes: g.27486.CDS.2164, g.27486.CDS.247, g.27486.CDS.1540, g.27486.CDS.2099, g.27486.CDS.2187, g.27486.CDS.2374, g.27486.CDS.1820, g.27486.CDS.2002, g.27486.CDS.1891, g.27486.CDS.1323, g.27486.CDS.1819, g.27486.CDS.1637, g.27486.CDS.1321, g.27486.CDS.2396, g.27486.CDS.2340, g.27486.CDS.2158, g.27486.CDS.1831, g.27486.CDS.1424, g.27486.CDS.1077, g.27486.CDS.1475, g.27486.CDS.500